Nmeningitidis (ParkinsonLab/Architect): Drug metabolism - cytochrome P450
Organism: an organism or community that the file does not name
6 reactions and 3 genes.

1. rxn11807 (R08279)
   Aldophosphamide ⇌ Phosphoramide mustard; Phosphamide mustard + Acrolein; Acrylaldehyde; Acrylic aldehyde; Propenal  (cytosol)

2. rxn11817 (R08289)
   Aldoifosfamide ⇌ Isophosphoramide mustard; Ifosfamide mustard; Isophosphamide mustard + Acrolein; Acrylaldehyde; Acrylic aldehyde; Propenal  (cytosol)

3. 4-glutathionyl cyclophosphamide hydrolase (R08280), EC 2.5.1.18
   Aldophosphamide + Glutathione; 5-L-Glutamyl-L-cysteinylglycine; N-(N-gamma-L-Glutamyl-L-cysteinyl)glycine; gamma-L-Glutamyl-L-cysteinyl-glycine; GSH; Reduced glutathione ⇌ 4-Glutathionyl cyclophosphamide + H2O; Water  (cytosol)
   Genes: AAF42282_pep_chromosome_ASM880v1_Chromosome_2047651_2048256__1_gene_NMB1953_transcript_AAF42282_gene_biotype_protein_coding_transcript_biotype_protein_coding_gene_symbol_sspA_description_stringent_starvation_protein_A

4. alcophosphamide:NAD+ oxidoreductase (R08281), EC 1.1.1.1
   Aldophosphamide + NADH; DPNH; Reduced nicotinamide adenine dinucleotide + H+; Hydron ⇌ Alcophosphamide + NAD+; NAD; Nicotinamide adenine dinucleotide; DPN; Diphosphopyridine nucleotide; Nadide; beta-NAD+  (cytosol)
   Genes: AAF41679_pep_chromosome_ASM880v1_Chromosome_1321440_1322576_1_gene_NMB1304_transcript_AAF41679_gene_biotype_protein_coding_transcript_biotype_protein_coding_description_alcohol_dehydrogenase__class_III or AAF40975_pep_chromosome_ASM880v1_Chromosome_570557_571603__1_gene_NMB0546_transcript_AAF40975_gene_biotype_protein_coding_transcript_biotype_protein_coding_gene_symbol_adhP_description_alcohol_dehydrogenase__propanol_preferring

5. 2-phenyl-1,3-propanediol monocarbamate:NAD+ oxidoreductase (R08306), EC 1.1.1.1
   2-Phenyl-1,3-propanediol monocarbamate + NAD+; NAD; Nicotinamide adenine dinucleotide; DPN; Diphosphopyridine nucleotide; Nadide; beta-NAD+ ⇌ 3-Carbamoyl-2-phenylpropionaldehyde + NADH; DPNH; Reduced nicotinamide adenine dinucleotide + H+; Hydron  (cytosol)
   Genes: AAF41679_pep_chromosome_ASM880v1_Chromosome_1321440_1322576_1_gene_NMB1304_transcript_AAF41679_gene_biotype_protein_coding_transcript_biotype_protein_coding_description_alcohol_dehydrogenase__class_III or AAF40975_pep_chromosome_ASM880v1_Chromosome_570557_571603__1_gene_NMB0546_transcript_AAF40975_gene_biotype_protein_coding_transcript_biotype_protein_coding_gene_symbol_adhP_description_alcohol_dehydrogenase__propanol_preferring

6. 4-hydroxy-5-phenyltetrahydro-1,3-oxazin-2-one:NAD+ oxidoreductase (R08310), EC 1.1.1.1
   4-Hydroxy-5-phenyltetrahydro-1,3-oxazin-2-one + NAD+; NAD; Nicotinamide adenine dinucleotide; DPN; Diphosphopyridine nucleotide; Nadide; beta-NAD+ ⇌ 5-Phenyl-1,3-oxazinane-2,4-dione + NADH; DPNH; Reduced nicotinamide adenine dinucleotide + H+; Hydron  (cytosol)
   Genes: AAF41679_pep_chromosome_ASM880v1_Chromosome_1321440_1322576_1_gene_NMB1304_transcript_AAF41679_gene_biotype_protein_coding_transcript_biotype_protein_coding_description_alcohol_dehydrogenase__class_III or AAF40975_pep_chromosome_ASM880v1_Chromosome_570557_571603__1_gene_NMB0546_transcript_AAF40975_gene_biotype_protein_coding_transcript_biotype_protein_coding_gene_symbol_adhP_description_alcohol_dehydrogenase__propanol_preferring